Limosilactobacillus_ingluviei_MAG_02_testmultiplegenomes (TheMEMOLab/SalmonMicrobialGenomeAtlas_SMGA): Nucleotide salvage pathway
Organism: Limosilactobacillus ingluviei
4 reactions and 3 genes.

1. Adenine Phosphoribosyltransferase (ADPT), EC 2.4.2.7, 2.4.2.8
   Adenine + 5-Phospho-alpha-D-ribose 1-diphosphate -> AMP + Diphosphate  (cytosol)
   Genes: Limosilactobacillus_ingluviei_MAG_02__testmultiplegenomes.RAST.CDS.1179

2. Guanine Phosphoribosyltransferase (GUAPRT), EC 2.4.2.22, 2.4.2.7, 2.4.2.8
   Guanine + 5-Phospho-alpha-D-ribose 1-diphosphate -> GMP + Diphosphate  (cytosol)
   Genes: Limosilactobacillus_ingluviei_MAG_02__testmultiplegenomes.RAST.CDS.324

3. Hypoxanthine Phosphoribosyltransferase (Hypoxanthine) (HXPRT), EC 2.4.2.8
   Hypoxanthine + 5-Phospho-alpha-D-ribose 1-diphosphate -> IMP + Diphosphate  (cytosol)
   Genes: Limosilactobacillus_ingluviei_MAG_02__testmultiplegenomes.RAST.CDS.324

4. uracil phosphoribosyltransferase (UPPRT), EC 2.4.2.9
   5-Phospho-alpha-D-ribose 1-diphosphate + uracil -> Diphosphate + UMP  (cytosol)
   Genes: Limosilactobacillus_ingluviei_MAG_02__testmultiplegenomes.RAST.CDS.373